TequiWA (maureencarey/paradigm): Phospholipid Biosynthesis
Organism: an organism or community that the file does not name
11 reactions and 12 genes.
The model file names no subsystems; reactions are grouped by the subsystem or pathway that their identifiers have in BiGG, VMH, KEGG or MetaCyc, so a group may be only a fragment of its pathway.

- ATP + 0.01 Phosphatidyl 1D myo inositol yeast specific -> ADP + H+ + 0.01 Phosphatidyl 1D myo 3 inositol yeast specific in the cytosol. 1 phosphatidylinositol 3 kinase  yeast specific, encoded by BEWA_002440-t26_1-p1 or BEWA_027170-t26_1-p1. MetaNetX MNXR102847.
- ATP + 0.01 Phosphatidyl 1D myo 3 inositol yeast specific -> ADP + H+ + 0.01 1 Phosphatidyl D myo inositol 3 5 bisphosphate yeast specific in the cytosol. Phosphatidylinositol 3 phosphate 5 kinase  yeast specfic, encoded by BEWA_017810-t26_1-p1. MetaNetX MNXR102710.
- H2O + 0.01 1 Phosphatidyl D myo inositol 3 5 bisphosphate yeast specific -> Phosphate + 0.01 Phosphatidyl 1D myo 3 inositol yeast specific in the cytosol. 1 phosphatidylinositol 3 5 bisphosphate 5 phosphatase  yeast specific, encoded by BEWA_043180-t26_1-p1. MetaNetX MNXR102701.
- 0.02 Decanoyl-CoA (n-C10:0CoA) + 0.06 Dodecanoyl-CoA (n-C12:0CoA) + Glycerol 3-phosphate + 0.17 Hexadecenoyl-CoA (n-C16:1CoA) + 0.09 Octadecynoyl CoA n C182CoA + 0.24 Octadecenoyl-CoA (n-C18:1CoA) + 0.27 Palmitoyl-CoA (n-C16:0CoA) + 0.05 Stearoyl-CoA (n-C18:0CoA) + 0.1 Tetradecanoyl-CoA (n-C14:0CoA) -> 0.01 1 Acyl sn glycerol 3 phosphate + CoA in the cytosol. Glycerol 3 phosphate acyltransferase  glycerol 3 phosphate   yeast specific, encoded by BEWA_032350-t26_1-p1. MetaNetX MNXR100046.
- 0.01 1 Acyl sn glycerol 3 phosphate + 0.02 Decanoyl-CoA (n-C10:0CoA) + 0.06 Dodecanoyl-CoA (n-C12:0CoA) + 0.17 Hexadecenoyl-CoA (n-C16:1CoA) + 0.09 Octadecynoyl CoA n C182CoA + 0.24 Octadecenoyl-CoA (n-C18:1CoA) + 0.27 Palmitoyl-CoA (n-C16:0CoA) + 0.05 Stearoyl-CoA (n-C18:0CoA) + 0.1 Tetradecanoyl-CoA (n-C14:0CoA) -> CoA + 0.01 Phosphatidate yeast specific in the cytosol. 1 Acyl glycerol 3 phosphate acyltransferase  yeast specific, encoded by BEWA_024880-t26_1-p1. MetaNetX MNXR95527.
- CTP + H+ + 0.01 Phosphatidate yeast specific -> 0.01 CDPdiacylglycerol yeast specific + Diphosphate in the cytosol. CDP Diacylglycerol synthetase  yeast specific, encoded by BEWA_000950-t26_1-p1. MetaNetX MNXR97171.
- 0.02 Decanoyl-CoA (n-C10:0CoA) + 0.06 Dodecanoyl-CoA (n-C12:0CoA) + Dihydroxyacetone phosphate + 0.17 Hexadecenoyl-CoA (n-C16:1CoA) + 0.09 Octadecynoyl CoA n C182CoA + 0.24 Octadecenoyl-CoA (n-C18:1CoA) + 0.27 Palmitoyl-CoA (n-C16:0CoA) + 0.05 Stearoyl-CoA (n-C18:0CoA) + 0.1 Tetradecanoyl-CoA (n-C14:0CoA) -> 0.01 1 Acyl glycerone 3 phosphate yeast specific + CoA in the cytosol. Glycerol 3 phosphate acyltransferase  glycerone phosphate   yeast specific, encoded by BEWA_032350-t26_1-p1. MetaNetX MNXR100047.
- ATP + 0.01 Phosphatidyl 1D myo inositol yeast specific -> ADP + H+ + 0.01 Phosphatidyl 1D myo 4 inositol yeast specific in the cytosol. Phosphatidylinositol 4 kinase  yeast specific, encoded by BEWA_005900-t26_1-p1 or BEWA_039450-t26_1-p1 or BEWA_040010-t26_1-p1. MetaNetX MNXR102848.
- ATP + 0.01 Phosphatidyl 1D myo 4 inositol yeast specific -> ADP + H+ + 0.01 1 Phosphatidyl D myo inositol 4 5 bisphosphate yeast specific in the cytosol. Phosphatidylinositol 4 phosphate 5 kinase  yeast specfic, encoded by BEWA_017810-t26_1-p1 or BEWA_019140-t26_1-p1. MetaNetX MNXR102788.
- H2O + 0.01 1 Phosphatidyl D myo inositol 4 5 bisphosphate yeast specific -> Phosphate + 0.01 Phosphatidyl 1D myo 4 inositol yeast specific in the cytosol. 1 phosphatidylinositol 4 5 bisphosphate 5 phosphatase  yeast specific, encoded by BEWA_043180-t26_1-p1. MetaNetX MNXR102712.
- H2O + 0.01 1 Phosphatidyl D myo inositol 4 5 bisphosphate yeast specific -> 0.01 1 2 Diacylglycerol yeast specific + H+ + 1D myo Inositol 1 4 5 trisphosphate in the cytosol. 1 phosphatidylinositol 4 5 bisphosphate phosphodiesterase  yeast specific, encoded by BEWA_038560-t26_1-p1. MetaNetX MNXR102713.

Genes: BEWA_043180-t26_1-p1, BEWA_002440-t26_1-p1, BEWA_027170-t26_1-p1, BEWA_017810-t26_1-p1, BEWA_032350-t26_1-p1, BEWA_038560-t26_1-p1, BEWA_024880-t26_1-p1, BEWA_000950-t26_1-p1, BEWA_019140-t26_1-p1, BEWA_005900-t26_1-p1, BEWA_039450-t26_1-p1, BEWA_040010-t26_1-p1